One subsystem of L_lactis_NZ9000 (DriesClose/Validation-PaRMMoSaHN), a genome-scale metabolic model of an organism or community that the file does not name: 9 reactions and 5 genes.

- Adenylosuccinate ⇌ AMP + Fumarate in the cytosol. N6-(1,2-dicarboxyethyl)AMP AMP-lyase (fumarate-forming) (EC 4.3.2.2), encoded by KDHFCO_04125.
- SAICAR ⇌ H+ + Fumarate + AICAR in the cytosol. 1-(5'-Phosphoribosyl)-5-amino-4-(N-succinocarboxamide)-imidazole AMP-lyase (EC 4.3.2.2), encoded by KDHFCO_04125.
- 10-Formyltetrahydrofolate + AICAR ⇌ Tetrahydrofolate + FAICAR in the cytosol. 10-Formyltetrahydrofolate:5'-phosphoribosyl-5-amino-4-imidazolecarboxamide formyltransferase (EC 2.1.2.3), encoded by KDHFCO_05210.
- H2O + IMP ⇌ FAICAR in the cytosol. IMP 1,2-hydrolase (decyclizing) (EC 3.5.4.10), encoded by KDHFCO_05210.
- ATP + H2CO3 + AIR → Phosphate + H+ + ADP + 5-phosphoribosyl-5-carboxyaminoimidazole in the cytosol. 5-amino-1-(5-phospho-D-ribosyl)imidazole:carbon-dioxide ligase (ADP-forming) (EC 6.3.4.18), encoded by KDHFCO_05250.
- 5-phosphoribosyl-5-carboxyaminoimidazole ⇌ 5'-Phosphoribosyl-4-carboxy-5-aminoimidazole in the cytosol. 5-carboxyamino-1-(5-phospho-D-ribosyl)imidazole carboxymutase (EC 5.4.99.18), encoded by KDHFCO_05245.
- ATP + L-Aspartate + 5'-Phosphoribosyl-4-carboxy-5-aminoimidazole → Phosphate + H+ + ADP + SAICAR in the cytosol. 1-(5-Phosphoribosyl)-5-amino-4-carboxyimidazole:L-aspartate ligase (ADP-forming) (EC 6.3.2.6), encoded by KDHFCO_05085.
- ATP + H2CO3 + AIR → Phosphate + H+ + ADP + 5'-Phosphoribosyl-4-carboxy-5-aminoimidazole in the cytosol. NCAIR synthetase and NCAIR mutase (EC 6.3.4.18), encoded by KDHFCO_05250.
- H2O + CO2 + ATP + AIR → Phosphate + 2 H+ + ADP + 5'-Phosphoribosyl-4-carboxy-5-aminoimidazole in the cytosol. phosphoribosylaminoimidazole carboxylase (ATP-dependent) (EC 6.3.4.18), encoded by KDHFCO_05250.

Subsystem: inosine-5'-phosphate biosynthesis I